One subsystem of Path2Models BMID000000140918, a genome-scale metabolic model of Symbiobacterium thermophilum (strain T / IAM 14863): 4 reactions and 9 genes.
The model assigns no subsystems; reactions are grouped by the KEGG pathway of their KEGG reaction, so a group may be only a fragment of its pathway. Arrows are two-way because the pipeline did not curate directions.

1. D-Ribulose-5-phosphate 3-epimerase, EC 5.1.3.1
   D-xylulose 5-phosphate(2-) <=> D-ribulose 5-phosphate(2-)  (intracellular)
   Genes: STH1355 or STH2338 or MetaCyc_GJMM_1424_MONOMER or MetaCyc_GJMM_2413_MONOMER

2. ATP:D-xylulose 5-phosphotransferase, EC 2.7.1.17
   H(+) + D-xylulose 5-phosphate(2-) + ADP <=> ATP + D-Xylulose  (intracellular)
   Genes: STH1273

3. UTP:alpha-D-glucose-1-phosphate uridylyltransferase, EC 2.7.7.9
   H(+) + diphosphate(3-) + UDP-D-glucose(2-) <=> H(+) + UTP (3-) + alpha-D-glucose 1-phosphate(2-)  (intracellular)
   Genes: STH2713 or MetaCyc_GJMM_2797_MONOMER

4. UDP-glucose:NAD+ 6-oxidoreductase, EC 1.1.1.22
   H2O + UDP-D-glucose(2-) + 2 NAD(+) <=> 3 H(+) + 2 NADH(2-) + UDP-alpha-D-glucuronate(3-)  (intracellular)
   Genes: STH785 or MetaCyc_GJMM_844_MONOMER

Subsystem: Pentose and glucuronate interconversions